2702.194 (emmamglass/bacterialvaginosis_interactions): Drug metabolism - cytochrome P450
Organism: Gardnerella vaginalis
4 reactions and 2 genes.
The model file names no subsystems; reactions are grouped by the subsystem or pathway that their identifiers have in BiGG, VMH, KEGG or MetaCyc, so a group may be only a fragment of its pathway.
Identifiers like gvg:HMPREF0421_20841 are KEGG genes, often of other species, which seem to stand in for this genome's matching genes.

1. 2-phenyl-1,3-propanediol monocarbamate:NAD+ oxidoreductase, EC 1.1.1.1
   2-Phenyl-1,3-propanediol monocarbamate + NAD ⇌ 3-Carbamoyl-2-phenylpropionaldehyde + NADH + H+  (cytosol)
   Genes: gvg:HMPREF0421_20841

2. 4-hydroxy-5-phenyltetrahydro-1,3-oxazin-2-one:NAD+ oxidoreductase, EC 1.1.1.1
   4-Hydroxy-5-phenyltetrahydro-1,3-oxazin-2-one + NAD → 5-Phenyl-1,3-oxazinane-2,4-dione + NADH + H+  (cytosol)
   Genes: gvg:HMPREF0421_20841

3. alcophosphamide:NAD+ oxidoreductase, EC 1.1.1.1
   Aldophosphamide + NADH + H+ ⇌ Alcophosphamide + NAD  (cytosol)
   Genes: gvg:HMPREF0421_20841

4. 4-Glutathionyl Cyclophosphamide Hydrolase, EC 2.5.1.18
   GSH + Aldophosphamide ⇌ 4-Glutathionyl cyclophosphamide + H2O  (cytosol)
   Genes: abs:AZOBR_p1130155

Genes: gvg:HMPREF0421_20841, abs:AZOBR_p1130155